Cardiolipin Biosynthesis CL(i-13:0/i-13:0/a-13:0/i-15:0) (SMP0057233, PW058154)

Organism: Homo sapiens
Category: Disease

Description
Cardiolipin (CL) is an important component of the inner mitochondrial membrane where it constitutes about 20% of the total lipid composition. It is essential for the optimal function of numerous enzymes that are involved in mitochondrial energy metabolism. (Wikipedia) Cardiolipin biosynthesis occurs mainly in the mitochondria, but there also exists an alternative synthesis route for CDP-diacylglycerol that takes place in the endoplasmic reticulum. This second route may supplement this pathway. All membrane-localized enzymes are coloured dark green in the image. First, dihydroxyacetone phosphate (or glycerone phosphate) from glycolysis is used by the cytosolic enzyme glycerol-3-phosphate dehydrogenase [NAD(+)] to synthesize sn-glycerol 3-phosphate. Second, the mitochondrial outer membrane enzyme glycerol-3-phosphate acyltransferase esterifies an acyl-group to the sn-1 position of sn-glycerol 3-phosphate to form 1-acyl-sn-glycerol 3-phosphate (lysophosphatidic acid or LPA). Third, the enzyme 1-acyl-sn-glycerol-3-phosphate acyltransferase converts LPA into phosphatidic acid (PA or 1,2-diacyl-sn-glycerol 3-phosphate) by esterifying an acyl-group to the sn-2 position of the glycerol backbone. PA is then transferred to the inner mitochondrial membrane to continue cardiolipin synthesis. Fourth, magnesium-dependent phosphatidate cytidylyltransferase catalyzes the conversion of PA into CDP-diacylglycerol. Fifth, CDP-diacylglycerol--glycerol-3-phosphate 3-phosphatidyltransferase synthesizes phosphatidylglycerophosphate (PGP). Sixth, phosphatidylglycerophosphatase and protein-tyrosine phosphatase dephosphorylates PGP to form phosphatidylglycerol (PG). Last, cardiolipin synthase catalyzes the synthesis of cardiolipin by transferring a phosphatidyl group from a second CDP-diacylglycerol to PG. It requires a divalent metal cation cofactor. Newly synthesized cardiolipins undergo remodeling, a process carried out by the enzyme tafazzin. A mutated tafazzin gene disrupts this post-synthetic remodeling and causes Barth syndrome (BTHS), an X-linked human disease (PMID: 16973164). BTHS patients seem to lack acyl specificity and consequently, many potential cardiolipin species can exist (PMID: 16226238).

Proteins
Phosphatidate cytidylyltransferase 2 (CDS2, O95674); Cardiolipin synthase (CRLS1, Q9UJA2); CDP-diacylglycerol--glycerol-3-phosphate 3-phosphatidyltransferase, mitochondrial (PGS1, Q32NB8); Glycerol-3-phosphate acyltransferase 1, mitochondrial (GPAM, Q9HCL2); Glycerol-3-phosphate dehydrogenase [NAD(+)], cytoplasmic (GPD1, P21695); Phosphatidylglycerophosphatase and protein-tyrosine phosphatase 1 (PTPMT1, Q8WUK0); 1-acyl-sn-glycerol-3-phosphate acyltransferase epsilon (AGPAT5, Q9NUQ2)

Metabolites
CDP-DG(a-13:0/i-15:0); CDP-DG(i-13:0/i-13:0); CL(i-13:0/i-13:0/a-13:0/i-15:0); Coenzyme A; Cytidine monophosphate; Cytidine triphosphate; Dihydroxyacetone phosphate; Glycerol 3-phosphate; Hydrogen Ion; Isotridecanoyl-CoA; LPA(i-13:0/0:0); NAD; NADH; PA(i-13:0/i-13:0); PG(i-13:0/i-13:0); PGP(i-13:0/i-13:0); Phosphate; Pyrophosphate; Water

Reactions
1. NADH + Dihydroxyacetone phosphate + Hydrogen Ion => NAD + Glycerol 3-phosphate; enzyme: Glycerol-3-phosphate dehydrogenase [NAD(+)], cytoplasmic (GPD1)
2. Isotridecanoyl-CoA + Glycerol 3-phosphate => Coenzyme A + LPA(i-13:0/0:0); enzyme: Glycerol-3-phosphate acyltransferase 1, mitochondrial (GPAM)
3. LPA(i-13:0/0:0) + Isotridecanoyl-CoA => Coenzyme A + PA(i-13:0/i-13:0); enzyme: 1-acyl-sn-glycerol-3-phosphate acyltransferase epsilon (AGPAT5)
4. Cytidine triphosphate + PA(i-13:0/i-13:0) => CDP-DG(i-13:0/i-13:0) + Pyrophosphate; enzyme: Phosphatidate cytidylyltransferase 2 (CDS2); EC 2.7.7.41
5. CDP-DG(i-13:0/i-13:0) + Glycerol 3-phosphate => Cytidine monophosphate + PGP(i-13:0/i-13:0); enzyme: CDP-diacylglycerol--glycerol-3-phosphate 3-phosphatidyltransferase, mitochondrial (PGS1); EC 2.7.8.5
6. Water + PGP(i-13:0/i-13:0) => Phosphate + PG(i-13:0/i-13:0); enzyme: Phosphatidylglycerophosphatase and protein-tyrosine phosphatase 1 (PTPMT1)
7. CDP-DG(a-13:0/i-15:0) + PG(i-13:0/i-13:0) => Cytidine monophosphate + CL(i-13:0/i-13:0/a-13:0/i-15:0); enzyme: Cardiolipin synthase (CRLS1)

Linked pathways
Glycolysis via Dihydroxyacetone phosphate

References
PMID 16678169, PMID 21173190, PMID 22409430, PMID 18238778, PMID 16460752, PMID 24549054, PMID 7772607, PMID 14702039, PMID 17974005